Path2Models BMID000000140678: Chloroalkane and chloroalkene degradation
Organism: Brevibacillus brevis (strain 47 / JCM 6285 / NBRC 100599)
7 reactions and 8 genes.
The model assigns no subsystems; reactions are grouped by the KEGG pathway of their KEGG reaction, so a group may be only a fragment of its pathway. Arrows are two-way because the pipeline did not curate directions.

- H(+) + NADH(2-) + acetyl-CoA(4-) ⇌ CoA + oxirane + NAD(+) in the intracellular. R05351 (EC 1.1.1.-), encoded by BBR47_52860.
- H(+) + NADH(2-) + trans-3-Chloroallyl aldehyde ⇌ 3-chloroprop-2-en-1-ol + NAD(+) in the intracellular. trans-3-Chloro-2-propene-1-ol:NAD+ oxidoreductase (EC 1.1.1.1), encoded by BBR47_08010 or BBR47_46510.
- H(+) + NADH(2-) + cis-3-Chloroallyl aldehyde ⇌ cis-3-chloroprop-2-en-1-ol + NAD(+) in the intracellular. cis-3-chloro-2-propene-1-ol:NAD+ oxidoreductase (EC 1.1.1.1), encoded by BBR47_08010 or BBR47_46510.
- 2 H(+) + NADH(2-) + chloroacetate ⇌ chloroacetaldehyde + H2O + NAD(+) in the intracellular. Chloroacetaldehyde:NAD+ oxidoreductase (EC 1.2.1.-, 1.2.1.3), encoded by BBR47_31150 or BBR47_43520 or BBR47_45610 or BBR47_56550.
- H2O + trans-3-Chloroallyl aldehyde ⇌ 2 H(+) + 3-chloroacrylate in the intracellular. R05237 (EC 1.2.1.3), encoded by BBR47_31150 or BBR47_43520 or BBR47_45610 or BBR47_56550.
- H2O + cis-3-Chloroallyl aldehyde ⇌ 2 H(+) + cis-3-Chloroacrylic acid in the intracellular. R05238 (EC 1.2.1.3), encoded by BBR47_31150 or BBR47_43520 or BBR47_45610 or BBR47_56550.
- H(+) + glycolate + Cl(-) ⇌ chloroacetate + H2O in the intracellular. Chloroacetic acid halidohydrolase (EC 3.8.1.10, 3.8.1.2, 3.8.1.3, 3.8.1.9), encoded by BBR47_31740.